One subsystem of Hyphomicrobium-nitrativorans (paromita98/RECONSTRUCTION-OF-GENOME-SCALE-METABOLIC-MODEL), a genome-scale metabolic model of Hyphomicrobium nitrativorans: 5 reactions.

1. D-Glucono-1,5-lactone lactonohydrolase, EC 3.1.1.17
   H2O + Gluconolactone → H+ + GLCN  (cytosol)

2. L-Arabinono-1,5-lactone lactonohydrolase, EC 3.1.1.17
   H2O + L-Arabinono-1,5-lactone → H+ + L-Arabinonate  (cytosol)

3. L-Gulono-1,4-lactone lactonohydrolase, EC 3.1.1.17
   H2O + L-Gulonolactone ⇌ H+ + Gulonate  (cytosol)

4. epsilon-Caprolactone lactonohydrolase, EC 3.1.1.17
   H2O + 2-Oxepanone → H+ + 6-Hydroxyhexanoate  (cytosol)

5. L-Dehydroascorbate lactonohydrolase, EC 3.1.1.17
   H2O + Dehydroascorbate → 2,3-Dioxo-L-gulonate  (cytosol)

Subsystem: sorbitol biosynthesis II